One subsystem of Clostridium_sp_M62 (aitorres2/Analysis-of-Metabolic-Interactions-in-a-Synthetic-Consortium-Including-Butyrogenic-Gut-Microbes), a genome-scale metabolic model of an organism or community that the file does not name: 5 reactions and 2 genes.

1. Acetyl-CoA:acetyl-CoA C-acetyltransferase, EC 2.3.1.16, 2.3.1.9
   2 Acetyl-CoA <=> CoA + Acetoacetyl-CoA  (cytosol)
   Genes: contig_34_83763_82588

2. Isopentenyl-diphosphate delta3-delta2-isomerase, EC 5.3.3.2
   Isopentenyldiphosphate <=> DMAPP  (cytosol)

3. butanoyl-CoA:acetyl-CoA C-butanoyltransferase, EC 2.3.1.9, 2.3.1.16
   Acetyl-CoA + Butyryl-CoA <=> CoA + 3-Oxohexanoyl-CoA  (cytosol)
   Genes: contig_34_83769_82594

4. (R)-Mevalonate:NADP+ oxidoreductase (CoA acylating), EC 1.1.1.34
   2 H+ + 2 NADPH + HMG-CoA => 2 NADP + CoA + Mevalonic acid  (cytosol)
   Genes: contig_34_83769_82594

5. Isopentenyl phosphate isomerase, EC 5.3.3.2
   Isopentenyl phosphate <=> DMAP  (cytosol)

Subsystem: isoprene biosynthesis II (engineered)